modelKMX_Hemoglobin (edkerk/pcSecYeastSpecies): Reactions with no subsystem (part 102 of 106)
Organism: an organism or community that the file does not name
17128 reactions and 738 genes.

16954. r_KLMA_30222_peptide_translation
   957 ATP + 1914 H2O + 957 GTP + 35 Val-tRNA(Val) + 24 Ile-tRNA(Ile) + 26 Leu-tRNA(Leu) + 7 Trp-tRNA(Trp) + 14 Met-tRNA(Met) + 3 Cys-tRNA(Cys) + 20 His-tRNA(His) + 18 Tyr-tRNA(Tyr) + 24 Ala-tRNA(Ala) + 32 Asn-tRNA(Asn) + 17 Gln-tRNA(Gln) + 21 Gly-tRNA(Gly) + 43 Lys-tRNA(Lys) + 18 Phe-tRNA(Phe) + 15 Pro-tRNA(Pro) + 37 Ser-tRNA(Ser) + 28 Thr-tRNA(Thr) + 34 Asp-tRNA(Asp) + 34 s_0428 + 28 s_0748 -> 1914 H+ + 957 ADP + 1914 phosphate + 957 GDP + 35 tRNA(Val), cytoplasmic + 24 tRNA(Ile), cytoplasmic + 26 tRNA(Leu), cytoplasmic + 7 tRNA(Trp), cytoplasmic + 14 tRNA(Met), cytoplasmic + 3 tRNA(Cys), cytoplasmic + 20 tRNA(His), cytoplasmic + 18 tRNA(Tyr), cytoplasmic + 24 tRNA(Ala), cytoplasmic + 32 tRNA(Asn), cytoplasmic + 17 tRNA(Gln), cytoplasmic + 21 tRNA(Gly), cytoplasmic + 43 tRNA(Lys), cytoplasmic + 18 tRNA(Phe), cytoplasmic + 15 tRNA(Pro), cytoplasmic + 37 tRNA(Ser), cytoplasmic + 28 tRNA(Thr), cytoplasmic + 34 tRNA(Asp), cytoplasmic + 34 s_1583 + 28 s_1591 + KLMA 30222 peptide  (cytoplasm)

16955. r_KLMA_30229_peptide_translation
   1521 ATP + 3042 H2O + 1521 GTP + 46 Val-tRNA(Val) + 46 Ile-tRNA(Ile) + 65 Leu-tRNA(Leu) + 3 Trp-tRNA(Trp) + 17 Met-tRNA(Met) + Cys-tRNA(Cys) + 8 His-tRNA(His) + 9 Tyr-tRNA(Tyr) + 50 Ala-tRNA(Ala) + 28 Asn-tRNA(Asn) + 35 Gln-tRNA(Gln) + 46 Gly-tRNA(Gly) + 79 Lys-tRNA(Lys) + 24 Phe-tRNA(Phe) + 29 Pro-tRNA(Pro) + 58 Ser-tRNA(Ser) + 30 Thr-tRNA(Thr) + 56 Asp-tRNA(Asp) + 42 s_0428 + 88 s_0748 -> 3042 H+ + 1521 ADP + 3042 phosphate + 1521 GDP + 46 tRNA(Val), cytoplasmic + 46 tRNA(Ile), cytoplasmic + 65 tRNA(Leu), cytoplasmic + 3 tRNA(Trp), cytoplasmic + 17 tRNA(Met), cytoplasmic + tRNA(Cys), cytoplasmic + 8 tRNA(His), cytoplasmic + 9 tRNA(Tyr), cytoplasmic + 50 tRNA(Ala), cytoplasmic + 28 tRNA(Asn), cytoplasmic + 35 tRNA(Gln), cytoplasmic + 46 tRNA(Gly), cytoplasmic + 79 tRNA(Lys), cytoplasmic + 24 tRNA(Phe), cytoplasmic + 29 tRNA(Pro), cytoplasmic + 58 tRNA(Ser), cytoplasmic + 30 tRNA(Thr), cytoplasmic + 56 tRNA(Asp), cytoplasmic + 42 s_1583 + 88 s_1591 + KLMA 30229 peptide  (cytoplasm)

16956. r_KLMA_30262_peptide_translation
   683 ATP + 1366 H2O + 683 GTP + 24 Val-tRNA(Val) + 24 Ile-tRNA(Ile) + 37 Leu-tRNA(Leu) + 5 Trp-tRNA(Trp) + 9 Met-tRNA(Met) + 5 Cys-tRNA(Cys) + 8 His-tRNA(His) + 22 Tyr-tRNA(Tyr) + 14 Ala-tRNA(Ala) + 14 Asn-tRNA(Asn) + 14 Gln-tRNA(Gln) + 16 Gly-tRNA(Gly) + 31 Lys-tRNA(Lys) + 13 Phe-tRNA(Phe) + 17 Pro-tRNA(Pro) + 17 Ser-tRNA(Ser) + 15 Thr-tRNA(Thr) + 24 Asp-tRNA(Asp) + 14 s_0428 + 18 s_0748 -> 1366 H+ + 683 ADP + 1366 phosphate + 683 GDP + 24 tRNA(Val), cytoplasmic + 24 tRNA(Ile), cytoplasmic + 37 tRNA(Leu), cytoplasmic + 5 tRNA(Trp), cytoplasmic + 9 tRNA(Met), cytoplasmic + 5 tRNA(Cys), cytoplasmic + 8 tRNA(His), cytoplasmic + 22 tRNA(Tyr), cytoplasmic + 14 tRNA(Ala), cytoplasmic + 14 tRNA(Asn), cytoplasmic + 14 tRNA(Gln), cytoplasmic + 16 tRNA(Gly), cytoplasmic + 31 tRNA(Lys), cytoplasmic + 13 tRNA(Phe), cytoplasmic + 17 tRNA(Pro), cytoplasmic + 17 tRNA(Ser), cytoplasmic + 15 tRNA(Thr), cytoplasmic + 24 tRNA(Asp), cytoplasmic + 14 s_1583 + 18 s_1591 + KLMA 30262 peptide  (cytoplasm)

16957. r_KLMA_30264_peptide_translation
   777 ATP + 1554 H2O + 777 GTP + 41 Val-tRNA(Val) + 13 Ile-tRNA(Ile) + 22 Leu-tRNA(Leu) + 7 Trp-tRNA(Trp) + 7 Met-tRNA(Met) + Cys-tRNA(Cys) + 17 His-tRNA(His) + 13 Tyr-tRNA(Tyr) + 31 Ala-tRNA(Ala) + 7 Asn-tRNA(Asn) + 8 Gln-tRNA(Gln) + 31 Gly-tRNA(Gly) + 45 Lys-tRNA(Lys) + 15 Phe-tRNA(Phe) + 14 Pro-tRNA(Pro) + 21 Ser-tRNA(Ser) + 29 Thr-tRNA(Thr) + 17 Asp-tRNA(Asp) + 31 s_0428 + 18 s_0748 -> 1554 H+ + 777 ADP + 1554 phosphate + 777 GDP + 41 tRNA(Val), cytoplasmic + 13 tRNA(Ile), cytoplasmic + 22 tRNA(Leu), cytoplasmic + 7 tRNA(Trp), cytoplasmic + 7 tRNA(Met), cytoplasmic + tRNA(Cys), cytoplasmic + 17 tRNA(His), cytoplasmic + 13 tRNA(Tyr), cytoplasmic + 31 tRNA(Ala), cytoplasmic + 7 tRNA(Asn), cytoplasmic + 8 tRNA(Gln), cytoplasmic + 31 tRNA(Gly), cytoplasmic + 45 tRNA(Lys), cytoplasmic + 15 tRNA(Phe), cytoplasmic + 14 tRNA(Pro), cytoplasmic + 21 tRNA(Ser), cytoplasmic + 29 tRNA(Thr), cytoplasmic + 17 tRNA(Asp), cytoplasmic + 31 s_1583 + 18 s_1591 + KLMA 30264 peptide  (cytoplasm)

16958. r_KLMA_30307_peptide_translation
   1177 ATP + 2354 H2O + 1177 GTP + 34 Val-tRNA(Val) + 53 Ile-tRNA(Ile) + 48 Leu-tRNA(Leu) + 2 Trp-tRNA(Trp) + 11 Met-tRNA(Met) + 7 Cys-tRNA(Cys) + 9 His-tRNA(His) + 7 Tyr-tRNA(Tyr) + 32 Ala-tRNA(Ala) + 25 Asn-tRNA(Asn) + 33 Gln-tRNA(Gln) + 27 Gly-tRNA(Gly) + 64 Lys-tRNA(Lys) + 22 Phe-tRNA(Phe) + 20 Pro-tRNA(Pro) + 51 Ser-tRNA(Ser) + 27 Thr-tRNA(Thr) + 41 Asp-tRNA(Asp) + 32 s_0428 + 43 s_0748 -> 2354 H+ + 1177 ADP + 2354 phosphate + 1177 GDP + 34 tRNA(Val), cytoplasmic + 53 tRNA(Ile), cytoplasmic + 48 tRNA(Leu), cytoplasmic + 2 tRNA(Trp), cytoplasmic + 11 tRNA(Met), cytoplasmic + 7 tRNA(Cys), cytoplasmic + 9 tRNA(His), cytoplasmic + 7 tRNA(Tyr), cytoplasmic + 32 tRNA(Ala), cytoplasmic + 25 tRNA(Asn), cytoplasmic + 33 tRNA(Gln), cytoplasmic + 27 tRNA(Gly), cytoplasmic + 64 tRNA(Lys), cytoplasmic + 22 tRNA(Phe), cytoplasmic + 20 tRNA(Pro), cytoplasmic + 51 tRNA(Ser), cytoplasmic + 27 tRNA(Thr), cytoplasmic + 41 tRNA(Asp), cytoplasmic + 32 s_1583 + 43 s_1591 + KLMA 30307 peptide  (cytoplasm)

16959. r_KLMA_30382_peptide_translation
   921 ATP + 1842 H2O + 921 GTP + 12 Val-tRNA(Val) + 13 Ile-tRNA(Ile) + 11 Leu-tRNA(Leu) + 2 Trp-tRNA(Trp) + 5 Met-tRNA(Met) + Cys-tRNA(Cys) + 2 His-tRNA(His) + 10 Tyr-tRNA(Tyr) + 19 Ala-tRNA(Ala) + 10 Asn-tRNA(Asn) + 10 Gln-tRNA(Gln) + 45 Gly-tRNA(Gly) + 50 Lys-tRNA(Lys) + 15 Phe-tRNA(Phe) + 18 Pro-tRNA(Pro) + 92 Ser-tRNA(Ser) + 12 Thr-tRNA(Thr) + 48 Asp-tRNA(Asp) + 24 s_0428 + 61 s_0748 -> 1842 H+ + 921 ADP + 1842 phosphate + 921 GDP + 12 tRNA(Val), cytoplasmic + 13 tRNA(Ile), cytoplasmic + 11 tRNA(Leu), cytoplasmic + 2 tRNA(Trp), cytoplasmic + 5 tRNA(Met), cytoplasmic + tRNA(Cys), cytoplasmic + 2 tRNA(His), cytoplasmic + 10 tRNA(Tyr), cytoplasmic + 19 tRNA(Ala), cytoplasmic + 10 tRNA(Asn), cytoplasmic + 10 tRNA(Gln), cytoplasmic + 45 tRNA(Gly), cytoplasmic + 50 tRNA(Lys), cytoplasmic + 15 tRNA(Phe), cytoplasmic + 18 tRNA(Pro), cytoplasmic + 92 tRNA(Ser), cytoplasmic + 12 tRNA(Thr), cytoplasmic + 48 tRNA(Asp), cytoplasmic + 24 s_1583 + 61 s_1591 + KLMA 30382 peptide  (cytoplasm)

16960. r_KLMA_30393_peptide_translation
   1571 ATP + 3142 H2O + 1571 GTP + 42 Val-tRNA(Val) + 50 Ile-tRNA(Ile) + 77 Leu-tRNA(Leu) + 7 Trp-tRNA(Trp) + 17 Met-tRNA(Met) + 3 Cys-tRNA(Cys) + 17 His-tRNA(His) + 13 Tyr-tRNA(Tyr) + 38 Ala-tRNA(Ala) + 45 Asn-tRNA(Asn) + 35 Gln-tRNA(Gln) + 43 Gly-tRNA(Gly) + 93 Lys-tRNA(Lys) + 24 Phe-tRNA(Phe) + 27 Pro-tRNA(Pro) + 48 Ser-tRNA(Ser) + 47 Thr-tRNA(Thr) + 59 Asp-tRNA(Asp) + 29 s_0428 + 71 s_0748 -> 3142 H+ + 1571 ADP + 3142 phosphate + 1571 GDP + 42 tRNA(Val), cytoplasmic + 50 tRNA(Ile), cytoplasmic + 77 tRNA(Leu), cytoplasmic + 7 tRNA(Trp), cytoplasmic + 17 tRNA(Met), cytoplasmic + 3 tRNA(Cys), cytoplasmic + 17 tRNA(His), cytoplasmic + 13 tRNA(Tyr), cytoplasmic + 38 tRNA(Ala), cytoplasmic + 45 tRNA(Asn), cytoplasmic + 35 tRNA(Gln), cytoplasmic + 43 tRNA(Gly), cytoplasmic + 93 tRNA(Lys), cytoplasmic + 24 tRNA(Phe), cytoplasmic + 27 tRNA(Pro), cytoplasmic + 48 tRNA(Ser), cytoplasmic + 47 tRNA(Thr), cytoplasmic + 59 tRNA(Asp), cytoplasmic + 29 s_1583 + 71 s_1591 + KLMA 30393 peptide  (cytoplasm)

16961. r_KLMA_30457_peptide_translation
   1183 ATP + 2366 H2O + 1183 GTP + 41 Val-tRNA(Val) + 26 Ile-tRNA(Ile) + 53 Leu-tRNA(Leu) + 6 Trp-tRNA(Trp) + 24 Met-tRNA(Met) + 2 Cys-tRNA(Cys) + 7 His-tRNA(His) + 15 Tyr-tRNA(Tyr) + 33 Ala-tRNA(Ala) + 51 Asn-tRNA(Asn) + 50 Gln-tRNA(Gln) + 28 Gly-tRNA(Gly) + 26 Lys-tRNA(Lys) + 28 Phe-tRNA(Phe) + 37 Pro-tRNA(Pro) + 47 Ser-tRNA(Ser) + 44 Thr-tRNA(Thr) + 24 Asp-tRNA(Asp) + 28 s_0428 + 21 s_0748 -> 2366 H+ + 1183 ADP + 2366 phosphate + 1183 GDP + 41 tRNA(Val), cytoplasmic + 26 tRNA(Ile), cytoplasmic + 53 tRNA(Leu), cytoplasmic + 6 tRNA(Trp), cytoplasmic + 24 tRNA(Met), cytoplasmic + 2 tRNA(Cys), cytoplasmic + 7 tRNA(His), cytoplasmic + 15 tRNA(Tyr), cytoplasmic + 33 tRNA(Ala), cytoplasmic + 51 tRNA(Asn), cytoplasmic + 50 tRNA(Gln), cytoplasmic + 28 tRNA(Gly), cytoplasmic + 26 tRNA(Lys), cytoplasmic + 28 tRNA(Phe), cytoplasmic + 37 tRNA(Pro), cytoplasmic + 47 tRNA(Ser), cytoplasmic + 44 tRNA(Thr), cytoplasmic + 24 tRNA(Asp), cytoplasmic + 28 s_1583 + 21 s_1591 + KLMA 30457 peptide  (cytoplasm)

16962. r_KLMA_30466_peptide_translation
   877 ATP + 1754 H2O + 877 GTP + 21 Val-tRNA(Val) + 35 Ile-tRNA(Ile) + 35 Leu-tRNA(Leu) + 16 Met-tRNA(Met) + 2 Cys-tRNA(Cys) + 4 His-tRNA(His) + 10 Tyr-tRNA(Tyr) + 36 Ala-tRNA(Ala) + 13 Asn-tRNA(Asn) + 16 Gln-tRNA(Gln) + 35 Gly-tRNA(Gly) + 32 Lys-tRNA(Lys) + 16 Phe-tRNA(Phe) + 20 Pro-tRNA(Pro) + 18 Ser-tRNA(Ser) + 25 Thr-tRNA(Thr) + 26 Asp-tRNA(Asp) + 31 s_0428 + 47 s_0748 -> 1754 H+ + 877 ADP + 1754 phosphate + 877 GDP + 21 tRNA(Val), cytoplasmic + 35 tRNA(Ile), cytoplasmic + 35 tRNA(Leu), cytoplasmic + 16 tRNA(Met), cytoplasmic + 2 tRNA(Cys), cytoplasmic + 4 tRNA(His), cytoplasmic + 10 tRNA(Tyr), cytoplasmic + 36 tRNA(Ala), cytoplasmic + 13 tRNA(Asn), cytoplasmic + 16 tRNA(Gln), cytoplasmic + 35 tRNA(Gly), cytoplasmic + 32 tRNA(Lys), cytoplasmic + 16 tRNA(Phe), cytoplasmic + 20 tRNA(Pro), cytoplasmic + 18 tRNA(Ser), cytoplasmic + 25 tRNA(Thr), cytoplasmic + 26 tRNA(Asp), cytoplasmic + 31 s_1583 + 47 s_1591 + KLMA 30466 peptide  (cytoplasm)

16963. r_KLMA_30469_peptide_translation
   673 ATP + 1346 H2O + 673 GTP + 27 Val-tRNA(Val) + 23 Ile-tRNA(Ile) + 36 Leu-tRNA(Leu) + 2 Trp-tRNA(Trp) + 9 Met-tRNA(Met) + 3 Cys-tRNA(Cys) + 9 His-tRNA(His) + 7 Tyr-tRNA(Tyr) + 17 Ala-tRNA(Ala) + 31 Asn-tRNA(Asn) + 12 Gln-tRNA(Gln) + 16 Gly-tRNA(Gly) + 30 Lys-tRNA(Lys) + 8 Phe-tRNA(Phe) + 12 Pro-tRNA(Pro) + 19 Ser-tRNA(Ser) + 18 Thr-tRNA(Thr) + 23 Asp-tRNA(Asp) + 7 s_0428 + 27 s_0748 -> 1346 H+ + 673 ADP + 1346 phosphate + 673 GDP + 27 tRNA(Val), cytoplasmic + 23 tRNA(Ile), cytoplasmic + 36 tRNA(Leu), cytoplasmic + 2 tRNA(Trp), cytoplasmic + 9 tRNA(Met), cytoplasmic + 3 tRNA(Cys), cytoplasmic + 9 tRNA(His), cytoplasmic + 7 tRNA(Tyr), cytoplasmic + 17 tRNA(Ala), cytoplasmic + 31 tRNA(Asn), cytoplasmic + 12 tRNA(Gln), cytoplasmic + 16 tRNA(Gly), cytoplasmic + 30 tRNA(Lys), cytoplasmic + 8 tRNA(Phe), cytoplasmic + 12 tRNA(Pro), cytoplasmic + 19 tRNA(Ser), cytoplasmic + 18 tRNA(Thr), cytoplasmic + 23 tRNA(Asp), cytoplasmic + 7 s_1583 + 27 s_1591 + KLMA 30469 peptide  (cytoplasm)

16964. r_KLMA_30478_peptide_translation
   1871 ATP + 3742 H2O + 1871 GTP + 56 Val-tRNA(Val) + 64 Ile-tRNA(Ile) + 107 Leu-tRNA(Leu) + 5 Trp-tRNA(Trp) + 17 Met-tRNA(Met) + 8 Cys-tRNA(Cys) + 15 His-tRNA(His) + 35 Tyr-tRNA(Tyr) + 80 Ala-tRNA(Ala) + 41 Asn-tRNA(Asn) + 40 Gln-tRNA(Gln) + 57 Gly-tRNA(Gly) + 72 Lys-tRNA(Lys) + 36 Phe-tRNA(Phe) + 27 Pro-tRNA(Pro) + 77 Ser-tRNA(Ser) + 54 Thr-tRNA(Thr) + 57 Asp-tRNA(Asp) + 27 s_0428 + 60 s_0748 -> 3742 H+ + 1871 ADP + 3742 phosphate + 1871 GDP + 56 tRNA(Val), cytoplasmic + 64 tRNA(Ile), cytoplasmic + 107 tRNA(Leu), cytoplasmic + 5 tRNA(Trp), cytoplasmic + 17 tRNA(Met), cytoplasmic + 8 tRNA(Cys), cytoplasmic + 15 tRNA(His), cytoplasmic + 35 tRNA(Tyr), cytoplasmic + 80 tRNA(Ala), cytoplasmic + 41 tRNA(Asn), cytoplasmic + 40 tRNA(Gln), cytoplasmic + 57 tRNA(Gly), cytoplasmic + 72 tRNA(Lys), cytoplasmic + 36 tRNA(Phe), cytoplasmic + 27 tRNA(Pro), cytoplasmic + 77 tRNA(Ser), cytoplasmic + 54 tRNA(Thr), cytoplasmic + 57 tRNA(Asp), cytoplasmic + 27 s_1583 + 60 s_1591 + KLMA 30478 peptide  (cytoplasm)

16965. r_KLMA_30479_peptide_translation
   1119 ATP + 2238 H2O + 1119 GTP + 33 Val-tRNA(Val) + 19 Ile-tRNA(Ile) + 59 Leu-tRNA(Leu) + 6 Trp-tRNA(Trp) + 8 Met-tRNA(Met) + 18 His-tRNA(His) + 20 Tyr-tRNA(Tyr) + 39 Ala-tRNA(Ala) + 30 Asn-tRNA(Asn) + 30 Gln-tRNA(Gln) + 35 Gly-tRNA(Gly) + 52 Lys-tRNA(Lys) + 15 Phe-tRNA(Phe) + 21 Pro-tRNA(Pro) + 32 Ser-tRNA(Ser) + 37 Thr-tRNA(Thr) + 28 Asp-tRNA(Asp) + 35 s_0428 + 42 s_0748 -> 2238 H+ + 1119 ADP + 2238 phosphate + 1119 GDP + 33 tRNA(Val), cytoplasmic + 19 tRNA(Ile), cytoplasmic + 59 tRNA(Leu), cytoplasmic + 6 tRNA(Trp), cytoplasmic + 8 tRNA(Met), cytoplasmic + 18 tRNA(His), cytoplasmic + 20 tRNA(Tyr), cytoplasmic + 39 tRNA(Ala), cytoplasmic + 30 tRNA(Asn), cytoplasmic + 30 tRNA(Gln), cytoplasmic + 35 tRNA(Gly), cytoplasmic + 52 tRNA(Lys), cytoplasmic + 15 tRNA(Phe), cytoplasmic + 21 tRNA(Pro), cytoplasmic + 32 tRNA(Ser), cytoplasmic + 37 tRNA(Thr), cytoplasmic + 28 tRNA(Asp), cytoplasmic + 35 s_1583 + 42 s_1591 + KLMA 30479 peptide  (cytoplasm)

16966. r_KLMA_30493_peptide_translation
   1829 ATP + 3658 H2O + 1829 GTP + 56 Val-tRNA(Val) + 62 Ile-tRNA(Ile) + 85 Leu-tRNA(Leu) + 14 Trp-tRNA(Trp) + 8 Met-tRNA(Met) + 8 Cys-tRNA(Cys) + 19 His-tRNA(His) + 25 Tyr-tRNA(Tyr) + 64 Ala-tRNA(Ala) + 58 Asn-tRNA(Asn) + 31 Gln-tRNA(Gln) + 56 Gly-tRNA(Gly) + 43 Lys-tRNA(Lys) + 56 Phe-tRNA(Phe) + 23 Pro-tRNA(Pro) + 84 Ser-tRNA(Ser) + 51 Thr-tRNA(Thr) + 68 Asp-tRNA(Asp) + 44 s_0428 + 59 s_0748 -> 3658 H+ + 1829 ADP + 3658 phosphate + 1829 GDP + 56 tRNA(Val), cytoplasmic + 62 tRNA(Ile), cytoplasmic + 85 tRNA(Leu), cytoplasmic + 14 tRNA(Trp), cytoplasmic + 8 tRNA(Met), cytoplasmic + 8 tRNA(Cys), cytoplasmic + 19 tRNA(His), cytoplasmic + 25 tRNA(Tyr), cytoplasmic + 64 tRNA(Ala), cytoplasmic + 58 tRNA(Asn), cytoplasmic + 31 tRNA(Gln), cytoplasmic + 56 tRNA(Gly), cytoplasmic + 43 tRNA(Lys), cytoplasmic + 56 tRNA(Phe), cytoplasmic + 23 tRNA(Pro), cytoplasmic + 84 tRNA(Ser), cytoplasmic + 51 tRNA(Thr), cytoplasmic + 68 tRNA(Asp), cytoplasmic + 44 s_1583 + 59 s_1591 + KLMA 30493 peptide  (cytoplasm)

16967. r_KLMA_30507_peptide_translation
   391 ATP + 782 H2O + 391 GTP + 12 Val-tRNA(Val) + 5 Ile-tRNA(Ile) + 16 Leu-tRNA(Leu) + 6 Met-tRNA(Met) + 2 His-tRNA(His) + Tyr-tRNA(Tyr) + 18 Ala-tRNA(Ala) + 12 Asn-tRNA(Asn) + 10 Gln-tRNA(Gln) + 7 Gly-tRNA(Gly) + 26 Lys-tRNA(Lys) + 5 Phe-tRNA(Phe) + 7 Pro-tRNA(Pro) + 15 Ser-tRNA(Ser) + 9 Thr-tRNA(Thr) + 8 Asp-tRNA(Asp) + 16 s_0428 + 20 s_0748 -> 782 H+ + 391 ADP + 782 phosphate + 391 GDP + 12 tRNA(Val), cytoplasmic + 5 tRNA(Ile), cytoplasmic + 16 tRNA(Leu), cytoplasmic + 6 tRNA(Met), cytoplasmic + 2 tRNA(His), cytoplasmic + tRNA(Tyr), cytoplasmic + 18 tRNA(Ala), cytoplasmic + 12 tRNA(Asn), cytoplasmic + 10 tRNA(Gln), cytoplasmic + 7 tRNA(Gly), cytoplasmic + 26 tRNA(Lys), cytoplasmic + 5 tRNA(Phe), cytoplasmic + 7 tRNA(Pro), cytoplasmic + 15 tRNA(Ser), cytoplasmic + 9 tRNA(Thr), cytoplasmic + 8 tRNA(Asp), cytoplasmic + 16 s_1583 + 20 s_1591 + KLMA 30507 peptide  (cytoplasm)

16968. r_KLMA_30511_peptide_translation
   1035 ATP + 2070 H2O + 1035 GTP + 40 Val-tRNA(Val) + 25 Ile-tRNA(Ile) + 43 Leu-tRNA(Leu) + 2 Trp-tRNA(Trp) + 6 Met-tRNA(Met) + 4 Cys-tRNA(Cys) + 9 His-tRNA(His) + 11 Tyr-tRNA(Tyr) + 29 Ala-tRNA(Ala) + 21 Asn-tRNA(Asn) + 18 Gln-tRNA(Gln) + 28 Gly-tRNA(Gly) + 78 Lys-tRNA(Lys) + 18 Phe-tRNA(Phe) + 22 Pro-tRNA(Pro) + 35 Ser-tRNA(Ser) + 33 Thr-tRNA(Thr) + 35 Asp-tRNA(Asp) + 18 s_0428 + 42 s_0748 -> 2070 H+ + 1035 ADP + 2070 phosphate + 1035 GDP + 40 tRNA(Val), cytoplasmic + 25 tRNA(Ile), cytoplasmic + 43 tRNA(Leu), cytoplasmic + 2 tRNA(Trp), cytoplasmic + 6 tRNA(Met), cytoplasmic + 4 tRNA(Cys), cytoplasmic + 9 tRNA(His), cytoplasmic + 11 tRNA(Tyr), cytoplasmic + 29 tRNA(Ala), cytoplasmic + 21 tRNA(Asn), cytoplasmic + 18 tRNA(Gln), cytoplasmic + 28 tRNA(Gly), cytoplasmic + 78 tRNA(Lys), cytoplasmic + 18 tRNA(Phe), cytoplasmic + 22 tRNA(Pro), cytoplasmic + 35 tRNA(Ser), cytoplasmic + 33 tRNA(Thr), cytoplasmic + 35 tRNA(Asp), cytoplasmic + 18 s_1583 + 42 s_1591 + KLMA 30511 peptide  (cytoplasm)

16969. r_KLMA_30548_peptide_translation
   977 ATP + 1954 H2O + 977 GTP + 27 Val-tRNA(Val) + 34 Ile-tRNA(Ile) + 52 Leu-tRNA(Leu) + Trp-tRNA(Trp) + 15 Met-tRNA(Met) + 5 Cys-tRNA(Cys) + 6 His-tRNA(His) + 9 Tyr-tRNA(Tyr) + 38 Ala-tRNA(Ala) + 24 Asn-tRNA(Asn) + 20 Gln-tRNA(Gln) + 28 Gly-tRNA(Gly) + 41 Lys-tRNA(Lys) + 14 Phe-tRNA(Phe) + 17 Pro-tRNA(Pro) + 32 Ser-tRNA(Ser) + 28 Thr-tRNA(Thr) + 32 Asp-tRNA(Asp) + 33 s_0428 + 32 s_0748 -> 1954 H+ + 977 ADP + 1954 phosphate + 977 GDP + 27 tRNA(Val), cytoplasmic + 34 tRNA(Ile), cytoplasmic + 52 tRNA(Leu), cytoplasmic + tRNA(Trp), cytoplasmic + 15 tRNA(Met), cytoplasmic + 5 tRNA(Cys), cytoplasmic + 6 tRNA(His), cytoplasmic + 9 tRNA(Tyr), cytoplasmic + 38 tRNA(Ala), cytoplasmic + 24 tRNA(Asn), cytoplasmic + 20 tRNA(Gln), cytoplasmic + 28 tRNA(Gly), cytoplasmic + 41 tRNA(Lys), cytoplasmic + 14 tRNA(Phe), cytoplasmic + 17 tRNA(Pro), cytoplasmic + 32 tRNA(Ser), cytoplasmic + 28 tRNA(Thr), cytoplasmic + 32 tRNA(Asp), cytoplasmic + 33 s_1583 + 32 s_1591 + KLMA 30548 peptide  (cytoplasm)

16970. r_KLMA_30549_peptide_translation
   949 ATP + 1898 H2O + 949 GTP + 26 Val-tRNA(Val) + 29 Ile-tRNA(Ile) + 38 Leu-tRNA(Leu) + 10 Met-tRNA(Met) + 2 Cys-tRNA(Cys) + 18 His-tRNA(His) + 6 Tyr-tRNA(Tyr) + 28 Ala-tRNA(Ala) + 24 Asn-tRNA(Asn) + 22 Gln-tRNA(Gln) + 18 Gly-tRNA(Gly) + 60 Lys-tRNA(Lys) + 12 Phe-tRNA(Phe) + 21 Pro-tRNA(Pro) + 43 Ser-tRNA(Ser) + 15 Thr-tRNA(Thr) + 34 Asp-tRNA(Asp) + 25 s_0428 + 43 s_0748 -> 1898 H+ + 949 ADP + 1898 phosphate + 949 GDP + 26 tRNA(Val), cytoplasmic + 29 tRNA(Ile), cytoplasmic + 38 tRNA(Leu), cytoplasmic + 10 tRNA(Met), cytoplasmic + 2 tRNA(Cys), cytoplasmic + 18 tRNA(His), cytoplasmic + 6 tRNA(Tyr), cytoplasmic + 28 tRNA(Ala), cytoplasmic + 24 tRNA(Asn), cytoplasmic + 22 tRNA(Gln), cytoplasmic + 18 tRNA(Gly), cytoplasmic + 60 tRNA(Lys), cytoplasmic + 12 tRNA(Phe), cytoplasmic + 21 tRNA(Pro), cytoplasmic + 43 tRNA(Ser), cytoplasmic + 15 tRNA(Thr), cytoplasmic + 34 tRNA(Asp), cytoplasmic + 25 s_1583 + 43 s_1591 + KLMA 30549 peptide  (cytoplasm)

16971. r_KLMA_30594_peptide_translation
   541 ATP + 1082 H2O + 541 GTP + 19 Val-tRNA(Val) + 12 Ile-tRNA(Ile) + 20 Leu-tRNA(Leu) + 3 Trp-tRNA(Trp) + 4 Met-tRNA(Met) + 5 Cys-tRNA(Cys) + 6 His-tRNA(His) + 10 Tyr-tRNA(Tyr) + 24 Ala-tRNA(Ala) + 8 Asn-tRNA(Asn) + 5 Gln-tRNA(Gln) + 22 Gly-tRNA(Gly) + 25 Lys-tRNA(Lys) + 9 Phe-tRNA(Phe) + 9 Pro-tRNA(Pro) + 21 Ser-tRNA(Ser) + 10 Thr-tRNA(Thr) + 22 Asp-tRNA(Asp) + 10 s_0428 + 26 s_0748 -> 1082 H+ + 541 ADP + 1082 phosphate + 541 GDP + 19 tRNA(Val), cytoplasmic + 12 tRNA(Ile), cytoplasmic + 20 tRNA(Leu), cytoplasmic + 3 tRNA(Trp), cytoplasmic + 4 tRNA(Met), cytoplasmic + 5 tRNA(Cys), cytoplasmic + 6 tRNA(His), cytoplasmic + 10 tRNA(Tyr), cytoplasmic + 24 tRNA(Ala), cytoplasmic + 8 tRNA(Asn), cytoplasmic + 5 tRNA(Gln), cytoplasmic + 22 tRNA(Gly), cytoplasmic + 25 tRNA(Lys), cytoplasmic + 9 tRNA(Phe), cytoplasmic + 9 tRNA(Pro), cytoplasmic + 21 tRNA(Ser), cytoplasmic + 10 tRNA(Thr), cytoplasmic + 22 tRNA(Asp), cytoplasmic + 10 s_1583 + 26 s_1591 + KLMA 30594 peptide  (cytoplasm)

16972. r_KLMA_30649_peptide_translation
   573 ATP + 1146 H2O + 573 GTP + 20 Val-tRNA(Val) + 19 Ile-tRNA(Ile) + 25 Leu-tRNA(Leu) + 3 Trp-tRNA(Trp) + 7 Met-tRNA(Met) + 4 Cys-tRNA(Cys) + 10 His-tRNA(His) + 8 Tyr-tRNA(Tyr) + 25 Ala-tRNA(Ala) + 11 Asn-tRNA(Asn) + 16 Gln-tRNA(Gln) + 25 Gly-tRNA(Gly) + 21 Lys-tRNA(Lys) + 6 Phe-tRNA(Phe) + 9 Pro-tRNA(Pro) + 23 Ser-tRNA(Ser) + 17 Thr-tRNA(Thr) + 17 Asp-tRNA(Asp) + 8 s_0428 + 12 s_0748 -> 1146 H+ + 573 ADP + 1146 phosphate + 573 GDP + 20 tRNA(Val), cytoplasmic + 19 tRNA(Ile), cytoplasmic + 25 tRNA(Leu), cytoplasmic + 3 tRNA(Trp), cytoplasmic + 7 tRNA(Met), cytoplasmic + 4 tRNA(Cys), cytoplasmic + 10 tRNA(His), cytoplasmic + 8 tRNA(Tyr), cytoplasmic + 25 tRNA(Ala), cytoplasmic + 11 tRNA(Asn), cytoplasmic + 16 tRNA(Gln), cytoplasmic + 25 tRNA(Gly), cytoplasmic + 21 tRNA(Lys), cytoplasmic + 6 tRNA(Phe), cytoplasmic + 9 tRNA(Pro), cytoplasmic + 23 tRNA(Ser), cytoplasmic + 17 tRNA(Thr), cytoplasmic + 17 tRNA(Asp), cytoplasmic + 8 s_1583 + 12 s_1591 + KLMA 30649 peptide  (cytoplasm)

16973. r_KLMA_30656_peptide_translation
   509 ATP + 1018 H2O + 509 GTP + 9 Val-tRNA(Val) + 7 Ile-tRNA(Ile) + 15 Leu-tRNA(Leu) + Trp-tRNA(Trp) + 3 Met-tRNA(Met) + 2 His-tRNA(His) + 8 Tyr-tRNA(Tyr) + 18 Ala-tRNA(Ala) + 14 Asn-tRNA(Asn) + 12 Gln-tRNA(Gln) + 10 Gly-tRNA(Gly) + 46 Lys-tRNA(Lys) + 10 Phe-tRNA(Phe) + 4 Pro-tRNA(Pro) + 16 Ser-tRNA(Ser) + 12 Thr-tRNA(Thr) + 18 Asp-tRNA(Asp) + 15 s_0428 + 34 s_0748 -> 1018 H+ + 509 ADP + 1018 phosphate + 509 GDP + 9 tRNA(Val), cytoplasmic + 7 tRNA(Ile), cytoplasmic + 15 tRNA(Leu), cytoplasmic + tRNA(Trp), cytoplasmic + 3 tRNA(Met), cytoplasmic + 2 tRNA(His), cytoplasmic + 8 tRNA(Tyr), cytoplasmic + 18 tRNA(Ala), cytoplasmic + 14 tRNA(Asn), cytoplasmic + 12 tRNA(Gln), cytoplasmic + 10 tRNA(Gly), cytoplasmic + 46 tRNA(Lys), cytoplasmic + 10 tRNA(Phe), cytoplasmic + 4 tRNA(Pro), cytoplasmic + 16 tRNA(Ser), cytoplasmic + 12 tRNA(Thr), cytoplasmic + 18 tRNA(Asp), cytoplasmic + 15 s_1583 + 34 s_1591 + KLMA 30656 peptide  (cytoplasm)

16974. r_KLMA_30664_peptide_translation
   333 ATP + 666 H2O + 333 GTP + 13 Val-tRNA(Val) + 14 Ile-tRNA(Ile) + 12 Leu-tRNA(Leu) + 3 Met-tRNA(Met) + Cys-tRNA(Cys) + 2 His-tRNA(His) + 3 Tyr-tRNA(Tyr) + 16 Ala-tRNA(Ala) + 9 Asn-tRNA(Asn) + 6 Gln-tRNA(Gln) + 12 Gly-tRNA(Gly) + 20 Lys-tRNA(Lys) + 3 Phe-tRNA(Phe) + 11 Pro-tRNA(Pro) + 10 Ser-tRNA(Ser) + 6 Thr-tRNA(Thr) + 7 Asp-tRNA(Asp) + 6 s_0428 + 12 s_0748 -> 666 H+ + 333 ADP + 666 phosphate + 333 GDP + 13 tRNA(Val), cytoplasmic + 14 tRNA(Ile), cytoplasmic + 12 tRNA(Leu), cytoplasmic + 3 tRNA(Met), cytoplasmic + tRNA(Cys), cytoplasmic + 2 tRNA(His), cytoplasmic + 3 tRNA(Tyr), cytoplasmic + 16 tRNA(Ala), cytoplasmic + 9 tRNA(Asn), cytoplasmic + 6 tRNA(Gln), cytoplasmic + 12 tRNA(Gly), cytoplasmic + 20 tRNA(Lys), cytoplasmic + 3 tRNA(Phe), cytoplasmic + 11 tRNA(Pro), cytoplasmic + 10 tRNA(Ser), cytoplasmic + 6 tRNA(Thr), cytoplasmic + 7 tRNA(Asp), cytoplasmic + 6 s_1583 + 12 s_1591 + KLMA 30664 peptide  (cytoplasm)

16975. r_KLMA_30712_peptide_translation
   269 ATP + 538 H2O + 269 GTP + 5 Val-tRNA(Val) + 9 Ile-tRNA(Ile) + 14 Leu-tRNA(Leu) + 2 Met-tRNA(Met) + 5 Cys-tRNA(Cys) + 2 His-tRNA(His) + 4 Tyr-tRNA(Tyr) + 6 Ala-tRNA(Ala) + 5 Asn-tRNA(Asn) + 6 Gln-tRNA(Gln) + 9 Gly-tRNA(Gly) + 17 Lys-tRNA(Lys) + Phe-tRNA(Phe) + 6 Pro-tRNA(Pro) + 9 Ser-tRNA(Ser) + 10 Thr-tRNA(Thr) + 7 Asp-tRNA(Asp) + 10 s_0428 + 7 s_0748 -> 538 H+ + 269 ADP + 538 phosphate + 269 GDP + 5 tRNA(Val), cytoplasmic + 9 tRNA(Ile), cytoplasmic + 14 tRNA(Leu), cytoplasmic + 2 tRNA(Met), cytoplasmic + 5 tRNA(Cys), cytoplasmic + 2 tRNA(His), cytoplasmic + 4 tRNA(Tyr), cytoplasmic + 6 tRNA(Ala), cytoplasmic + 5 tRNA(Asn), cytoplasmic + 6 tRNA(Gln), cytoplasmic + 9 tRNA(Gly), cytoplasmic + 17 tRNA(Lys), cytoplasmic + tRNA(Phe), cytoplasmic + 6 tRNA(Pro), cytoplasmic + 9 tRNA(Ser), cytoplasmic + 10 tRNA(Thr), cytoplasmic + 7 tRNA(Asp), cytoplasmic + 10 s_1583 + 7 s_1591 + KLMA 30712 peptide  (cytoplasm)

16976. r_KLMA_40011_peptide_translation
   609 ATP + 1218 H2O + 609 GTP + 14 Val-tRNA(Val) + 14 Ile-tRNA(Ile) + 19 Leu-tRNA(Leu) + 2 Trp-tRNA(Trp) + 8 Met-tRNA(Met) + Cys-tRNA(Cys) + 5 His-tRNA(His) + 5 Tyr-tRNA(Tyr) + 22 Ala-tRNA(Ala) + 14 Asn-tRNA(Asn) + 22 Gln-tRNA(Gln) + 13 Gly-tRNA(Gly) + 41 Lys-tRNA(Lys) + 9 Phe-tRNA(Phe) + 7 Pro-tRNA(Pro) + 26 Ser-tRNA(Ser) + 10 Thr-tRNA(Thr) + 26 Asp-tRNA(Asp) + 16 s_0428 + 30 s_0748 -> 1218 H+ + 609 ADP + 1218 phosphate + 609 GDP + 14 tRNA(Val), cytoplasmic + 14 tRNA(Ile), cytoplasmic + 19 tRNA(Leu), cytoplasmic + 2 tRNA(Trp), cytoplasmic + 8 tRNA(Met), cytoplasmic + tRNA(Cys), cytoplasmic + 5 tRNA(His), cytoplasmic + 5 tRNA(Tyr), cytoplasmic + 22 tRNA(Ala), cytoplasmic + 14 tRNA(Asn), cytoplasmic + 22 tRNA(Gln), cytoplasmic + 13 tRNA(Gly), cytoplasmic + 41 tRNA(Lys), cytoplasmic + 9 tRNA(Phe), cytoplasmic + 7 tRNA(Pro), cytoplasmic + 26 tRNA(Ser), cytoplasmic + 10 tRNA(Thr), cytoplasmic + 26 tRNA(Asp), cytoplasmic + 16 s_1583 + 30 s_1591 + KLMA 40011 peptide  (cytoplasm)

16977. r_KLMA_40012_peptide_translation
   1035 ATP + 2070 H2O + 1035 GTP + 30 Val-tRNA(Val) + 29 Ile-tRNA(Ile) + 39 Leu-tRNA(Leu) + 8 Trp-tRNA(Trp) + 9 Met-tRNA(Met) + 5 Cys-tRNA(Cys) + 11 His-tRNA(His) + 11 Tyr-tRNA(Tyr) + 24 Ala-tRNA(Ala) + 18 Asn-tRNA(Asn) + 21 Gln-tRNA(Gln) + 31 Gly-tRNA(Gly) + 59 Lys-tRNA(Lys) + 18 Phe-tRNA(Phe) + 26 Pro-tRNA(Pro) + 36 Ser-tRNA(Ser) + 27 Thr-tRNA(Thr) + 35 Asp-tRNA(Asp) + 35 s_0428 + 45 s_0748 -> 2070 H+ + 1035 ADP + 2070 phosphate + 1035 GDP + 30 tRNA(Val), cytoplasmic + 29 tRNA(Ile), cytoplasmic + 39 tRNA(Leu), cytoplasmic + 8 tRNA(Trp), cytoplasmic + 9 tRNA(Met), cytoplasmic + 5 tRNA(Cys), cytoplasmic + 11 tRNA(His), cytoplasmic + 11 tRNA(Tyr), cytoplasmic + 24 tRNA(Ala), cytoplasmic + 18 tRNA(Asn), cytoplasmic + 21 tRNA(Gln), cytoplasmic + 31 tRNA(Gly), cytoplasmic + 59 tRNA(Lys), cytoplasmic + 18 tRNA(Phe), cytoplasmic + 26 tRNA(Pro), cytoplasmic + 36 tRNA(Ser), cytoplasmic + 27 tRNA(Thr), cytoplasmic + 35 tRNA(Asp), cytoplasmic + 35 s_1583 + 45 s_1591 + KLMA 40012 peptide  (cytoplasm)

16978. r_KLMA_40039_peptide_translation
   159 ATP + 318 H2O + 159 GTP + 4 Val-tRNA(Val) + 5 Ile-tRNA(Ile) + 10 Leu-tRNA(Leu) + 2 Met-tRNA(Met) + 2 Tyr-tRNA(Tyr) + 7 Ala-tRNA(Ala) + 7 Asn-tRNA(Asn) + 3 Gln-tRNA(Gln) + 2 Gly-tRNA(Gly) + 13 Lys-tRNA(Lys) + 4 Phe-tRNA(Phe) + 2 Pro-tRNA(Pro) + 3 Ser-tRNA(Ser) + 4 Thr-tRNA(Thr) + 3 Asp-tRNA(Asp) + 5 s_0428 + 3 s_0748 -> 318 H+ + 159 ADP + 318 phosphate + 159 GDP + 4 tRNA(Val), cytoplasmic + 5 tRNA(Ile), cytoplasmic + 10 tRNA(Leu), cytoplasmic + 2 tRNA(Met), cytoplasmic + 2 tRNA(Tyr), cytoplasmic + 7 tRNA(Ala), cytoplasmic + 7 tRNA(Asn), cytoplasmic + 3 tRNA(Gln), cytoplasmic + 2 tRNA(Gly), cytoplasmic + 13 tRNA(Lys), cytoplasmic + 4 tRNA(Phe), cytoplasmic + 2 tRNA(Pro), cytoplasmic + 3 tRNA(Ser), cytoplasmic + 4 tRNA(Thr), cytoplasmic + 3 tRNA(Asp), cytoplasmic + 5 s_1583 + 3 s_1591 + KLMA 40039 peptide  (cytoplasm)

16979. r_KLMA_40072_peptide_translation
   2531 ATP + 5062 H2O + 2531 GTP + 91 Val-tRNA(Val) + 63 Ile-tRNA(Ile) + 92 Leu-tRNA(Leu) + 7 Trp-tRNA(Trp) + 30 Met-tRNA(Met) + 10 Cys-tRNA(Cys) + 22 His-tRNA(His) + 31 Tyr-tRNA(Tyr) + 70 Ala-tRNA(Ala) + 51 Asn-tRNA(Asn) + 50 Gln-tRNA(Gln) + 58 Gly-tRNA(Gly) + 118 Lys-tRNA(Lys) + 51 Phe-tRNA(Phe) + 61 Pro-tRNA(Pro) + 97 Ser-tRNA(Ser) + 63 Thr-tRNA(Thr) + 92 Asp-tRNA(Asp) + 73 s_0428 + 135 s_0748 -> 5062 H+ + 2531 ADP + 5062 phosphate + 2531 GDP + 91 tRNA(Val), cytoplasmic + 63 tRNA(Ile), cytoplasmic + 92 tRNA(Leu), cytoplasmic + 7 tRNA(Trp), cytoplasmic + 30 tRNA(Met), cytoplasmic + 10 tRNA(Cys), cytoplasmic + 22 tRNA(His), cytoplasmic + 31 tRNA(Tyr), cytoplasmic + 70 tRNA(Ala), cytoplasmic + 51 tRNA(Asn), cytoplasmic + 50 tRNA(Gln), cytoplasmic + 58 tRNA(Gly), cytoplasmic + 118 tRNA(Lys), cytoplasmic + 51 tRNA(Phe), cytoplasmic + 61 tRNA(Pro), cytoplasmic + 97 tRNA(Ser), cytoplasmic + 63 tRNA(Thr), cytoplasmic + 92 tRNA(Asp), cytoplasmic + 73 s_1583 + 135 s_1591 + KLMA 40072 peptide  (cytoplasm)

16980. r_KLMA_40080_peptide_translation
   411 ATP + 822 H2O + 411 GTP + 15 Val-tRNA(Val) + 6 Ile-tRNA(Ile) + 13 Leu-tRNA(Leu) + 5 Trp-tRNA(Trp) + 2 Met-tRNA(Met) + Cys-tRNA(Cys) + 6 His-tRNA(His) + 12 Tyr-tRNA(Tyr) + 14 Ala-tRNA(Ala) + 12 Asn-tRNA(Asn) + 11 Gln-tRNA(Gln) + 13 Gly-tRNA(Gly) + 22 Lys-tRNA(Lys) + 4 Phe-tRNA(Phe) + 6 Pro-tRNA(Pro) + 10 Ser-tRNA(Ser) + 9 Thr-tRNA(Thr) + 5 Asp-tRNA(Asp) + 32 s_0428 + 7 s_0748 -> 822 H+ + 411 ADP + 822 phosphate + 411 GDP + 15 tRNA(Val), cytoplasmic + 6 tRNA(Ile), cytoplasmic + 13 tRNA(Leu), cytoplasmic + 5 tRNA(Trp), cytoplasmic + 2 tRNA(Met), cytoplasmic + tRNA(Cys), cytoplasmic + 6 tRNA(His), cytoplasmic + 12 tRNA(Tyr), cytoplasmic + 14 tRNA(Ala), cytoplasmic + 12 tRNA(Asn), cytoplasmic + 11 tRNA(Gln), cytoplasmic + 13 tRNA(Gly), cytoplasmic + 22 tRNA(Lys), cytoplasmic + 4 tRNA(Phe), cytoplasmic + 6 tRNA(Pro), cytoplasmic + 10 tRNA(Ser), cytoplasmic + 9 tRNA(Thr), cytoplasmic + 5 tRNA(Asp), cytoplasmic + 32 s_1583 + 7 s_1591 + KLMA 40080 peptide  (cytoplasm)

16981. r_KLMA_40094_peptide_translation
   305 ATP + 610 H2O + 305 GTP + 10 Val-tRNA(Val) + 12 Ile-tRNA(Ile) + 14 Leu-tRNA(Leu) + 2 Trp-tRNA(Trp) + 4 Met-tRNA(Met) + 4 His-tRNA(His) + 6 Tyr-tRNA(Tyr) + 13 Ala-tRNA(Ala) + 6 Asn-tRNA(Asn) + 3 Gln-tRNA(Gln) + 9 Gly-tRNA(Gly) + 15 Lys-tRNA(Lys) + 3 Phe-tRNA(Phe) + 7 Pro-tRNA(Pro) + 15 Ser-tRNA(Ser) + 5 Thr-tRNA(Thr) + 4 Asp-tRNA(Asp) + 13 s_0428 + 7 s_0748 -> 610 H+ + 305 ADP + 610 phosphate + 305 GDP + 10 tRNA(Val), cytoplasmic + 12 tRNA(Ile), cytoplasmic + 14 tRNA(Leu), cytoplasmic + 2 tRNA(Trp), cytoplasmic + 4 tRNA(Met), cytoplasmic + 4 tRNA(His), cytoplasmic + 6 tRNA(Tyr), cytoplasmic + 13 tRNA(Ala), cytoplasmic + 6 tRNA(Asn), cytoplasmic + 3 tRNA(Gln), cytoplasmic + 9 tRNA(Gly), cytoplasmic + 15 tRNA(Lys), cytoplasmic + 3 tRNA(Phe), cytoplasmic + 7 tRNA(Pro), cytoplasmic + 15 tRNA(Ser), cytoplasmic + 5 tRNA(Thr), cytoplasmic + 4 tRNA(Asp), cytoplasmic + 13 s_1583 + 7 s_1591 + KLMA 40094 peptide  (cytoplasm)

16982. r_KLMA_40168_peptide_translation
   9831 ATP + 19662 H2O + 9831 GTP + 288 Val-tRNA(Val) + 314 Ile-tRNA(Ile) + 550 Leu-tRNA(Leu) + 59 Trp-tRNA(Trp) + 108 Met-tRNA(Met) + 53 Cys-tRNA(Cys) + 78 His-tRNA(His) + 134 Tyr-tRNA(Tyr) + 264 Ala-tRNA(Ala) + 279 Asn-tRNA(Asn) + 185 Gln-tRNA(Gln) + 198 Gly-tRNA(Gly) + 338 Lys-tRNA(Lys) + 215 Phe-tRNA(Phe) + 161 Pro-tRNA(Pro) + 436 Ser-tRNA(Ser) + 259 Thr-tRNA(Thr) + 349 Asp-tRNA(Asp) + 195 s_0428 + 452 s_0748 -> 19662 H+ + 9831 ADP + 19662 phosphate + 9831 GDP + 288 tRNA(Val), cytoplasmic + 314 tRNA(Ile), cytoplasmic + 550 tRNA(Leu), cytoplasmic + 59 tRNA(Trp), cytoplasmic + 108 tRNA(Met), cytoplasmic + 53 tRNA(Cys), cytoplasmic + 78 tRNA(His), cytoplasmic + 134 tRNA(Tyr), cytoplasmic + 264 tRNA(Ala), cytoplasmic + 279 tRNA(Asn), cytoplasmic + 185 tRNA(Gln), cytoplasmic + 198 tRNA(Gly), cytoplasmic + 338 tRNA(Lys), cytoplasmic + 215 tRNA(Phe), cytoplasmic + 161 tRNA(Pro), cytoplasmic + 436 tRNA(Ser), cytoplasmic + 259 tRNA(Thr), cytoplasmic + 349 tRNA(Asp), cytoplasmic + 195 s_1583 + 452 s_1591 + KLMA 40168 peptide  (cytoplasm)

16983. r_KLMA_40189_peptide_translation
   137 ATP + 274 H2O + 137 GTP + 10 Val-tRNA(Val) + 3 Ile-tRNA(Ile) + 6 Leu-tRNA(Leu) + 3 Met-tRNA(Met) + 2 Ala-tRNA(Ala) + Asn-tRNA(Asn) + Gln-tRNA(Gln) + 6 Gly-tRNA(Gly) + 4 Lys-tRNA(Lys) + Phe-tRNA(Phe) + 2 Pro-tRNA(Pro) + 3 Ser-tRNA(Ser) + 7 Thr-tRNA(Thr) + 3 Asp-tRNA(Asp) + 10 s_0428 + 6 s_0748 -> 274 H+ + 137 ADP + 274 phosphate + 137 GDP + 10 tRNA(Val), cytoplasmic + 3 tRNA(Ile), cytoplasmic + 6 tRNA(Leu), cytoplasmic + 3 tRNA(Met), cytoplasmic + 2 tRNA(Ala), cytoplasmic + tRNA(Asn), cytoplasmic + tRNA(Gln), cytoplasmic + 6 tRNA(Gly), cytoplasmic + 4 tRNA(Lys), cytoplasmic + tRNA(Phe), cytoplasmic + 2 tRNA(Pro), cytoplasmic + 3 tRNA(Ser), cytoplasmic + 7 tRNA(Thr), cytoplasmic + 3 tRNA(Asp), cytoplasmic + 10 s_1583 + 6 s_1591 + KLMA 40189 peptide  (cytoplasm)

16984. r_KLMA_40228_peptide_translation
   3561 ATP + 7122 H2O + 3561 GTP + 125 Val-tRNA(Val) + 133 Ile-tRNA(Ile) + 236 Leu-tRNA(Leu) + 10 Trp-tRNA(Trp) + 35 Met-tRNA(Met) + 14 Cys-tRNA(Cys) + 30 His-tRNA(His) + 50 Tyr-tRNA(Tyr) + 98 Ala-tRNA(Ala) + 106 Asn-tRNA(Asn) + 61 Gln-tRNA(Gln) + 48 Gly-tRNA(Gly) + 134 Lys-tRNA(Lys) + 94 Phe-tRNA(Phe) + 47 Pro-tRNA(Pro) + 180 Ser-tRNA(Ser) + 113 Thr-tRNA(Thr) + 95 Asp-tRNA(Asp) + 57 s_0428 + 114 s_0748 -> 7122 H+ + 3561 ADP + 7122 phosphate + 3561 GDP + 125 tRNA(Val), cytoplasmic + 133 tRNA(Ile), cytoplasmic + 236 tRNA(Leu), cytoplasmic + 10 tRNA(Trp), cytoplasmic + 35 tRNA(Met), cytoplasmic + 14 tRNA(Cys), cytoplasmic + 30 tRNA(His), cytoplasmic + 50 tRNA(Tyr), cytoplasmic + 98 tRNA(Ala), cytoplasmic + 106 tRNA(Asn), cytoplasmic + 61 tRNA(Gln), cytoplasmic + 48 tRNA(Gly), cytoplasmic + 134 tRNA(Lys), cytoplasmic + 94 tRNA(Phe), cytoplasmic + 47 tRNA(Pro), cytoplasmic + 180 tRNA(Ser), cytoplasmic + 113 tRNA(Thr), cytoplasmic + 95 tRNA(Asp), cytoplasmic + 57 s_1583 + 114 s_1591 + KLMA 40228 peptide  (cytoplasm)

16985. r_KLMA_40243_peptide_translation
   589 ATP + 1178 H2O + 589 GTP + 18 Val-tRNA(Val) + 19 Ile-tRNA(Ile) + 23 Leu-tRNA(Leu) + Trp-tRNA(Trp) + 6 Met-tRNA(Met) + Cys-tRNA(Cys) + 7 His-tRNA(His) + 8 Tyr-tRNA(Tyr) + 9 Ala-tRNA(Ala) + 21 Asn-tRNA(Asn) + 11 Gln-tRNA(Gln) + 14 Gly-tRNA(Gly) + 33 Lys-tRNA(Lys) + 20 Phe-tRNA(Phe) + 13 Pro-tRNA(Pro) + 8 Ser-tRNA(Ser) + 16 Thr-tRNA(Thr) + 13 Asp-tRNA(Asp) + 23 s_0428 + 30 s_0748 -> 1178 H+ + 589 ADP + 1178 phosphate + 589 GDP + 18 tRNA(Val), cytoplasmic + 19 tRNA(Ile), cytoplasmic + 23 tRNA(Leu), cytoplasmic + tRNA(Trp), cytoplasmic + 6 tRNA(Met), cytoplasmic + tRNA(Cys), cytoplasmic + 7 tRNA(His), cytoplasmic + 8 tRNA(Tyr), cytoplasmic + 9 tRNA(Ala), cytoplasmic + 21 tRNA(Asn), cytoplasmic + 11 tRNA(Gln), cytoplasmic + 14 tRNA(Gly), cytoplasmic + 33 tRNA(Lys), cytoplasmic + 20 tRNA(Phe), cytoplasmic + 13 tRNA(Pro), cytoplasmic + 8 tRNA(Ser), cytoplasmic + 16 tRNA(Thr), cytoplasmic + 13 tRNA(Asp), cytoplasmic + 23 s_1583 + 30 s_1591 + KLMA 40243 peptide  (cytoplasm)

16986. r_KLMA_40251_peptide_translation
   777 ATP + 1554 H2O + 777 GTP + 33 Val-tRNA(Val) + 21 Ile-tRNA(Ile) + 40 Leu-tRNA(Leu) + 2 Trp-tRNA(Trp) + 4 Met-tRNA(Met) + 6 His-tRNA(His) + 7 Tyr-tRNA(Tyr) + 22 Ala-tRNA(Ala) + 21 Asn-tRNA(Asn) + 14 Gln-tRNA(Gln) + 10 Gly-tRNA(Gly) + 52 Lys-tRNA(Lys) + 11 Phe-tRNA(Phe) + 14 Pro-tRNA(Pro) + 41 Ser-tRNA(Ser) + 27 Thr-tRNA(Thr) + 24 Asp-tRNA(Asp) + 9 s_0428 + 30 s_0748 -> 1554 H+ + 777 ADP + 1554 phosphate + 777 GDP + 33 tRNA(Val), cytoplasmic + 21 tRNA(Ile), cytoplasmic + 40 tRNA(Leu), cytoplasmic + 2 tRNA(Trp), cytoplasmic + 4 tRNA(Met), cytoplasmic + 6 tRNA(His), cytoplasmic + 7 tRNA(Tyr), cytoplasmic + 22 tRNA(Ala), cytoplasmic + 21 tRNA(Asn), cytoplasmic + 14 tRNA(Gln), cytoplasmic + 10 tRNA(Gly), cytoplasmic + 52 tRNA(Lys), cytoplasmic + 11 tRNA(Phe), cytoplasmic + 14 tRNA(Pro), cytoplasmic + 41 tRNA(Ser), cytoplasmic + 27 tRNA(Thr), cytoplasmic + 24 tRNA(Asp), cytoplasmic + 9 s_1583 + 30 s_1591 + KLMA 40251 peptide  (cytoplasm)

16987. r_KLMA_40274_peptide_translation
   2949 ATP + 5898 H2O + 2949 GTP + 84 Val-tRNA(Val) + 93 Ile-tRNA(Ile) + 133 Leu-tRNA(Leu) + 13 Trp-tRNA(Trp) + 31 Met-tRNA(Met) + 5 Cys-tRNA(Cys) + 36 His-tRNA(His) + 57 Tyr-tRNA(Tyr) + 79 Ala-tRNA(Ala) + 73 Asn-tRNA(Asn) + 62 Gln-tRNA(Gln) + 84 Gly-tRNA(Gly) + 123 Lys-tRNA(Lys) + 77 Phe-tRNA(Phe) + 75 Pro-tRNA(Pro) + 121 Ser-tRNA(Ser) + 55 Thr-tRNA(Thr) + 85 Asp-tRNA(Asp) + 74 s_0428 + 114 s_0748 -> 5898 H+ + 2949 ADP + 5898 phosphate + 2949 GDP + 84 tRNA(Val), cytoplasmic + 93 tRNA(Ile), cytoplasmic + 133 tRNA(Leu), cytoplasmic + 13 tRNA(Trp), cytoplasmic + 31 tRNA(Met), cytoplasmic + 5 tRNA(Cys), cytoplasmic + 36 tRNA(His), cytoplasmic + 57 tRNA(Tyr), cytoplasmic + 79 tRNA(Ala), cytoplasmic + 73 tRNA(Asn), cytoplasmic + 62 tRNA(Gln), cytoplasmic + 84 tRNA(Gly), cytoplasmic + 123 tRNA(Lys), cytoplasmic + 77 tRNA(Phe), cytoplasmic + 75 tRNA(Pro), cytoplasmic + 121 tRNA(Ser), cytoplasmic + 55 tRNA(Thr), cytoplasmic + 85 tRNA(Asp), cytoplasmic + 74 s_1583 + 114 s_1591 + KLMA 40274 peptide  (cytoplasm)

16988. r_KLMA_40302_peptide_translation
   1605 ATP + 3210 H2O + 1605 GTP + 46 Val-tRNA(Val) + 53 Ile-tRNA(Ile) + 65 Leu-tRNA(Leu) + 14 Trp-tRNA(Trp) + 12 Met-tRNA(Met) + 5 Cys-tRNA(Cys) + 21 His-tRNA(His) + 21 Tyr-tRNA(Tyr) + 45 Ala-tRNA(Ala) + 38 Asn-tRNA(Asn) + 16 Gln-tRNA(Gln) + 40 Gly-tRNA(Gly) + 63 Lys-tRNA(Lys) + 23 Phe-tRNA(Phe) + 51 Pro-tRNA(Pro) + 64 Ser-tRNA(Ser) + 40 Thr-tRNA(Thr) + 60 Asp-tRNA(Asp) + 42 s_0428 + 83 s_0748 -> 3210 H+ + 1605 ADP + 3210 phosphate + 1605 GDP + 46 tRNA(Val), cytoplasmic + 53 tRNA(Ile), cytoplasmic + 65 tRNA(Leu), cytoplasmic + 14 tRNA(Trp), cytoplasmic + 12 tRNA(Met), cytoplasmic + 5 tRNA(Cys), cytoplasmic + 21 tRNA(His), cytoplasmic + 21 tRNA(Tyr), cytoplasmic + 45 tRNA(Ala), cytoplasmic + 38 tRNA(Asn), cytoplasmic + 16 tRNA(Gln), cytoplasmic + 40 tRNA(Gly), cytoplasmic + 63 tRNA(Lys), cytoplasmic + 23 tRNA(Phe), cytoplasmic + 51 tRNA(Pro), cytoplasmic + 64 tRNA(Ser), cytoplasmic + 40 tRNA(Thr), cytoplasmic + 60 tRNA(Asp), cytoplasmic + 42 s_1583 + 83 s_1591 + KLMA 40302 peptide  (cytoplasm)

16989. r_KLMA_40328_peptide_translation
   2433 ATP + 4866 H2O + 2433 GTP + 70 Val-tRNA(Val) + 89 Ile-tRNA(Ile) + 137 Leu-tRNA(Leu) + 7 Trp-tRNA(Trp) + 21 Met-tRNA(Met) + 15 Cys-tRNA(Cys) + 18 His-tRNA(His) + 31 Tyr-tRNA(Tyr) + 91 Ala-tRNA(Ala) + 61 Asn-tRNA(Asn) + 41 Gln-tRNA(Gln) + 48 Gly-tRNA(Gly) + 96 Lys-tRNA(Lys) + 47 Phe-tRNA(Phe) + 52 Pro-tRNA(Pro) + 111 Ser-tRNA(Ser) + 68 Thr-tRNA(Thr) + 70 Asp-tRNA(Asp) + 51 s_0428 + 92 s_0748 -> 4866 H+ + 2433 ADP + 4866 phosphate + 2433 GDP + 70 tRNA(Val), cytoplasmic + 89 tRNA(Ile), cytoplasmic + 137 tRNA(Leu), cytoplasmic + 7 tRNA(Trp), cytoplasmic + 21 tRNA(Met), cytoplasmic + 15 tRNA(Cys), cytoplasmic + 18 tRNA(His), cytoplasmic + 31 tRNA(Tyr), cytoplasmic + 91 tRNA(Ala), cytoplasmic + 61 tRNA(Asn), cytoplasmic + 41 tRNA(Gln), cytoplasmic + 48 tRNA(Gly), cytoplasmic + 96 tRNA(Lys), cytoplasmic + 47 tRNA(Phe), cytoplasmic + 52 tRNA(Pro), cytoplasmic + 111 tRNA(Ser), cytoplasmic + 68 tRNA(Thr), cytoplasmic + 70 tRNA(Asp), cytoplasmic + 51 s_1583 + 92 s_1591 + KLMA 40328 peptide  (cytoplasm)

16990. r_KLMA_40369_peptide_translation
   825 ATP + 1650 H2O + 825 GTP + 30 Val-tRNA(Val) + 24 Ile-tRNA(Ile) + 39 Leu-tRNA(Leu) + 7 Trp-tRNA(Trp) + 7 Met-tRNA(Met) + 5 Cys-tRNA(Cys) + 15 His-tRNA(His) + 10 Tyr-tRNA(Tyr) + 14 Ala-tRNA(Ala) + 20 Asn-tRNA(Asn) + 13 Gln-tRNA(Gln) + 26 Gly-tRNA(Gly) + 41 Lys-tRNA(Lys) + 14 Phe-tRNA(Phe) + 9 Pro-tRNA(Pro) + 30 Ser-tRNA(Ser) + 17 Thr-tRNA(Thr) + 27 Asp-tRNA(Asp) + 20 s_0428 + 44 s_0748 -> 1650 H+ + 825 ADP + 1650 phosphate + 825 GDP + 30 tRNA(Val), cytoplasmic + 24 tRNA(Ile), cytoplasmic + 39 tRNA(Leu), cytoplasmic + 7 tRNA(Trp), cytoplasmic + 7 tRNA(Met), cytoplasmic + 5 tRNA(Cys), cytoplasmic + 15 tRNA(His), cytoplasmic + 10 tRNA(Tyr), cytoplasmic + 14 tRNA(Ala), cytoplasmic + 20 tRNA(Asn), cytoplasmic + 13 tRNA(Gln), cytoplasmic + 26 tRNA(Gly), cytoplasmic + 41 tRNA(Lys), cytoplasmic + 14 tRNA(Phe), cytoplasmic + 9 tRNA(Pro), cytoplasmic + 30 tRNA(Ser), cytoplasmic + 17 tRNA(Thr), cytoplasmic + 27 tRNA(Asp), cytoplasmic + 20 s_1583 + 44 s_1591 + KLMA 40369 peptide  (cytoplasm)